One subsystem of AGORA2 Escherichia coli O104 H4 str Ec11 6006, a genome-scale metabolic model of Escherichia coli O104 H4 str Ec11 6006, version 2.01: 4 reactions and 5 genes.

1. 4 hydroxybenzoate carboxy lyase phenol forming
   4-hydroxybenzoate + H+ <=> CO2 + Phenol  (cytosol)
   Genes: BAE67_RS13475

2. 4-Nitrophenyl phosphate phosphohydrolase, EC 3.1.3.1, 3.1.3.2, 3.1.3.41
   4-nitrophenyl phosphate(2-) + H2O => H+ + phosphate + 4-Hydroxynitrobenzene, p-Nitrophenol  (cytosol)
   Genes: BAE67_RS16865 or WP_001351506.1

3. ATP:anthranilate N-adenylyltransferase
   anthranilate + ATP <=> N-Adenylylanthranilate + Diphosphate  (cytosol)
   Genes: BAE67_RS15690

4. Acylamide aminohydrolase, EC 3.5.1.4
   Benzamide + H2O => benzoate + Ammonium  (cytosol)
   Genes: BAE67_RS16080

Subsystem: Aminobenzoate degradation